Entner-Doudoroff pathway II (non-phosphorylative) in Bacteroides xylanisolvens
Subsystem of Generated by homology with MetaCyc database (JunGeng/Microbiota-D3), a genome-scale metabolic model of Bacteroides xylanisolvens. It holds 4 reactions and 4 genes.

1. glycerate 2-kinase, EC 2.7.1.165
   ATP + (R)-glycerate → 2-phospho-D-glycerate + ADP + H+  (system)
   Genes: WP_141408551.1

2. enolase;phosphoglycerate enolase;phosphopyruvate hydratase, EC 4.2.1.11
   2-phospho-D-glycerate ⇌ phosphoenolpyruvate + H2O  (system)
   Genes: WP_141409022.1

3. pyruvate kinase, EC 2.7.1.40
   ADP + phosphoenolpyruvate + H+ → ATP + pyruvate  (system)
   Genes: WP_004317152.1

4. pyruvate synthase;pyruvate:ferredoxin oxidoreductase;pyruvate ferredoxin oxidoreductase;pyruvate-ferredoxin oxidoreductase, EC 1.2.7.1
   CoA + 2 Oxidized-ferredoxins + pyruvate ⇌ acetyl-CoA + CO2 + H+ + 2 Reduced-ferredoxins  (system)
   Genes: WP_087318461.1

Genes: WP_141408551.1, WP_087318461.1, WP_141409022.1, WP_004317152.1